One subsystem of The Consensus Genome-Scale Metabolic Model of Yeast (hongzhonglu/digital_cell_course), a genome-scale metabolic model of Saccharomyces cerevisiae S288C: 20 reactions and 10 genes.

1. 2-aceto-2-hydroxybutanoate synthase, EC 2.2.1.6
   2-oxobutanoate + H+ + pyruvate => (S)-2-acetyl-2-hydroxybutanoate + CO2  (mitochondrion)
   Genes: (ILV6 [YCL009C] and ILV2 [YMR108W]) or ILV2 [YMR108W]
   Evidence: PMID 8972574

2. ketol-acid reductoisomerase (2-aceto-2-hydroxybutanoate), EC 1.1.1.86
   (S)-2-acetyl-2-hydroxybutanoate + H+ + NADPH => (2R,3R)-2,3-dihydroxy-3-methylpentanoate + NADP(+)  (mitochondrion)
   Genes: ILV5 [YLR355C]
   Evidence: PMID 3027658

3. dihydroxy-acid dehydratase (2,3-dihydroxy-3-methylpentanoate), EC 4.2.1.9
   (2R,3R)-2,3-dihydroxy-3-methylpentanoate => (S)-3-methyl-2-oxopentanoate + H2O  (mitochondrion)
   Genes: ILV3 [YJR016C]
   Evidence: PMID 14576278

4. isoleucine transaminase, EC 2.6.1.42
   2-oxoglutarate + L-isoleucine <=> (S)-3-methyl-2-oxopentanoate + L-glutamate  (mitochondrion)
   Genes: BAT1 [YHR208W]
   Evidence: PMID 8798704

5. leucine transaminase, EC 2.6.1.42
   2-oxoglutarate + L-leucine <=> 4-methyl-2-oxopentanoate + L-glutamate  (mitochondrion)
   Genes: BAT1 [YHR208W]
   Evidence: PMID 8798704

6. valine transaminase, mitochondiral, EC 2.6.1.42
   2-oxoglutarate + L-valine <=> 3-methyl-2-oxobutanoate + L-glutamate  (mitochondrion)
   Genes: BAT1 [YHR208W]
   Evidence: PMID 9748245

7. 2-isopropylmalate synthase, EC 2.3.3.13
   3-methyl-2-oxobutanoate + acetyl-CoA + H2O => 2-isopropylmalate + CoA + H+  (mitochondrion)
   Genes: LEU4 [YNL104C]
   Evidence: PMID 6090272

8. 2-oxo-4-methyl-3-carboxypentanoate decarboxylation, EC 2.6.1.42
   (2S)-2-isopropyl-3-oxosuccinate + H+ => 4-methyl-2-oxopentanoate + CO2  (mitochondrion)

9. 3-isopropylmalate dehydratase, EC 4.2.1.33
   (2R,3S)-3-isopropylmalate <=> 2-isopropylmaleic acid + H2O  (cytoplasm)
   Genes: LEU1 [YGL009C]
   Evidence: PMID 3071717

10. 2-isopropylmalate hydratase, EC 4.2.1.33
   2-isopropylmaleic acid + H2O <=> 2-isopropylmalate  (cytoplasm)
   Genes: LEU1 [YGL009C]
   Evidence: PMID 3071717

11. 3-isopropylmalate dehydrogenase, EC 1.1.1.85
   (2R,3S)-3-isopropylmalate + NAD => (2S)-2-isopropyl-3-oxosuccinate + H+ + NADH  (cytoplasm)
   Genes: LEU2 [YCL018W]
   Evidence: PMID 6297759

12. 2-oxo-4-methyl-3-carboxypentanoate decarboxylation, EC 2.6.1.42
   (2S)-2-isopropyl-3-oxosuccinate + H+ => 4-methyl-2-oxopentanoate + CO2  (cytoplasm)

13. leucine transaminase, EC 2.6.1.42
   2-oxoglutarate + L-leucine <=> 4-methyl-2-oxopentanoate + L-glutamate  (cytoplasm)
   Genes: BAT2 [YJR148W]
   Evidence: PMID 9748245

14. isoleucine transaminase, EC 2.6.1.42
   2-oxoglutarate + L-isoleucine <=> (S)-3-methyl-2-oxopentanoate + L-glutamate  (cytoplasm)
   Genes: BAT2 [YJR148W]
   Evidence: PMID 8798704

15. valine transaminase, EC 2.6.1.42
   2-oxoglutarate + L-valine <=> 3-methyl-2-oxobutanoate + L-glutamate  (cytoplasm)
   Genes: BAT2 [YJR148W]
   Evidence: PMID 9748245

16. 2-isopropylmalate synthase, EC 2.3.3.13
   3-methyl-2-oxobutanoate + acetyl-CoA + H2O => 2-isopropylmalate + CoA + H+  (cytoplasm)
   Genes: LEU4 [YNL104C] or LEU9 [YOR108W]
   Evidence: PMID 6090272

17. acetolactate synthase, EC 2.2.1.6
   H+ + 2 pyruvate => 2-acetyllactic acid + CO2  (mitochondrion)
   Genes: (ILV6 [YCL009C] and ILV2 [YMR108W]) or ILV2 [YMR108W]
   Evidence: PMID 8972574

18. acetohydroxy acid isomeroreductase, EC 1.1.1.86
   2-acetyllactic acid + H+ + NADPH => (R)-2,3-dihydroxy-3-methylbutanoate + NADP(+)  (mitochondrion)
   Genes: ILV5 [YLR355C]
   Evidence: PMID 8972574

19. dihydroxy-acid dehydratase (2,3-dihydroxy-3-methylbutanoate), EC 4.2.1.9
   (R)-2,3-dihydroxy-3-methylbutanoate => 3-methyl-2-oxobutanoate + H2O  (mitochondrion)
   Genes: ILV3 [YJR016C]
   Evidence: PMID 14576278

20. (2R,3S)-3-methylmalate:NAD+ oxidoreductase, EC 1.1.1.-, 1.1.1.85
   NAD + (2R,3S)-3-methylmalate => 2-oxobutanoate + CO2 + NADH  (cytoplasm)
   Note: metabolites observed in metabolomics data (PR #156)

Genes: ILV6, ILV2, LEU1, LEU4, LEU9, LEU2, ILV5, ILV3, BAT2, BAT1

Subsystem: Valine, leucine and isoleucine metabolism